Ubiquinone and other terpenoid-quinone biosynthesis in Romboutsia nov ERR1022375
Subsystem of AGORA2 Romboutsia nov ERR1022375, a genome-scale metabolic model of Romboutsia nov ERR1022375, version 2.01. It holds 13 reactions.

reaction | equation | compartment | EC | gene rule | PMID
Chorismate pyruvate lyase | chorismate → 4-hydroxybenzoate + Pyruvate | cytosol | 4.1.3.40 | - | -
Hydroxybenzoate octaprenyltransferase | 4-hydroxybenzoate + all-trans-Octaprenyl diphosphate → 3-Octaprenyl-4-hydroxybenzoate + Diphosphate | cytosol | 2.5.1.39 | - | -
Octaprenyl-hydroxybenzoate decarboxylase | 3-Octaprenyl-4-hydroxybenzoate + H+ → 2-Octaprenylphenol + CO2 | cytosol | 4.1.1.- | - | -
2-Octaprenylphenol hydroxylase (anaerobic) | 2-Octaprenylphenol + 2 ATP + 3 H2O + NAD+ → 2-Octaprenyl-6-hydroxyphenol + 2 ADP + 3 H+ + NADH + 2 phosphate | cytosol | - | - | -
2-octaprenyl-6-hydroxyphenol methylase | 2-Octaprenyl-6-hydroxyphenol + S-Adenosyl-L-methionine → 2-Octaprenyl-6-methoxyphenol + S-Adenosyl-L-homocysteine + H+ | cytosol | 2.1.1.222, 2.1.1.64 | - | -
2-octaprenyl-6-methoxyphenol hydroxylase (anaerobic) | 2-Octaprenyl-6-methoxyphenol + 2 ATP + 3 H2O + NAD+ → 2-Octaprenyl-6-methoxy-1,4-benzoquinol + 2 ADP + 3 H+ + NADH + 2 phosphate | cytosol | 1.14.13.- | - | -
2-Octaprenyl-6-methoxy-benzoquinol methylase | 2-Octaprenyl-6-methoxy-1,4-benzoquinol + S-Adenosyl-L-methionine → 2-Octaprenyl-3-methyl-6-methoxy- 1,4-benzoquinol + S-Adenosyl-L-homocysteine + H+ | cytosol | 2.1.1.201 | - | -
2-Octaprenyl-3-methyl-6-methoxy-1,4-benzoquinol hydroxylase (anaerobic) | 2-Octaprenyl-3-methyl-6-methoxy- 1,4-benzoquinol + 2 ATP + 3 H2O + NAD+ → 2-Octaprenyl-3-methyl-5-hydroxy-6-methoxy-1,4-benzoquinol + 2 ADP + 3 H+ + NADH + 2 phosphate | cytosol | 1.14.13.- | - | -
3-Dimethylubiquinonol 3-methyltransferase | 2-Octaprenyl-3-methyl-5-hydroxy-6-methoxy-1,4-benzoquinol + S-Adenosyl-L-methionine → S-Adenosyl-L-homocysteine + H+ + Ubiquinol-8 | cytosol | 2.1.1.64 | - | -
S-adenosylmethione:2-demthylmenaquinone methyltransferase (menaquinone 7), reversed | S-Adenosyl-L-homocysteine + H+ + Menaquinone 7 → 2-Demethylmenaquinone 7 + S-Adenosyl-L-methionine | cytosol | 2.1.1.163 | - | -
1,4-dihydroxy-2-naphthoate polyprenyltransferase | 2-Demethylmenaquinone 7 + CO2 + NADH + Diphosphate → 1,4-Dihydroxy-2-naphthoate + all-trans-Heptaprenyl diphosphate + NAD+ | cytosol | 2.5.1.74 | - | -
1,4-dihydroxy-2-naphthoate octaprenyltransferase | 1,4-Dihydroxy-2-naphthoate + H+ + all-trans-Octaprenyl diphosphate → 2-Demethylmenaquinol 8 + CO2 + Diphosphate | cytosol | 2.5.1.74 | - | -
S-adenosylmethione:2-demthylmenaquinole methyltransferase (menaquinone 8) | 2-Demethylmenaquinol 8 + S-Adenosyl-L-methionine → S-Adenosyl-L-homocysteine + H+ + Menaquinol 8 | cytosol | 2.1.1.163 | - | -